One subsystem of AGORA2 Salmonella enterica subsp enterica serovar Enteritidis str 607307 2, a genome-scale metabolic model of Salmonella enterica subsp enterica serovar Enteritidis str 607307 2, version 2.01: 13 reactions and 12 genes.

- N6-(1,2-Dicarboxyethyl)-AMP <-> AMP + Fumarate in the cytosol. adenylsuccinate lyase (EC 4.3.2.2), encoded by SEEE3072_RS35180.
- (S)-2-[5-Amino-1-(5-phospho-D-ribosyl)imidazole-4-carboxamido]succinate <-> 5-Amino-1-(5-Phospho-D-ribosyl)imidazole-4-carboxamide + Fumarate in the cytosol. adenylosuccinate lyase (EC 4.3.2.2), encoded by SEEE3072_RS35180.
- 10-Formyltetrahydrofolate + 5-Amino-1-(5-Phospho-D-ribosyl)imidazole-4-carboxamide <-> 5-Formamido-1-(5-phospho-D-ribosyl)imidazole-4-carboxamide + 5,6,7,8-Tetrahydrofolate in the cytosol. Phosphoribosylaminoimidazolecarboxamide Formyltransferase (EC 2.1.2.3), encoded by 887070.3.3978_12.peg.
- Water + IMP <-> 5-Formamido-1-(5-phospho-D-ribosyl)imidazole-4-carboxamide in the cytosol. IMP Cyclohydrolase (EC 2.1.2.3, 3.5.4.10), encoded by 887070.3.3978_12.peg.
- L-glutamine + Water + 5-Phospho-alpha-D-ribose 1-diphosphate -> L-glutamate + Diphosphate + 5-Phospho-beta-D-ribosylamine in the cytosol. Glutamine Phosphoribosyldiphosphate Amidotransferase (EC 2.4.2.14), encoded by 887070.3.294.peg.
- ATP + Glycine + 5-Phospho-beta-D-ribosylamine -> ADP + N1-(5-Phospho-D-ribosyl)glycinamide + proton + hydrogenphosphate in the cytosol. phosphoribosylglycinamide synthetase (EC 6.3.4.13), encoded by 887070.3.3979.peg.
- 10-Formyltetrahydrofolate + N1-(5-Phospho-D-ribosyl)glycinamide -> N2-Formyl-N1-(5-phospho-D-ribosyl)glycinamide + proton + 5,6,7,8-Tetrahydrofolate in the cytosol. phosphoribosylglycinamide formyltransferase, irreversible (EC 2.1.2.2), encoded by 887070.3.100_3.peg or 887070.3.3070_4.peg.
- ATP + N2-Formyl-N1-(5-phospho-D-ribosyl)glycinamide + L-glutamine + Water -> ADP + 2-(Formamido)-N1-(5-phospho-D-ribosyl)acetamidine + L-glutamate + proton + hydrogenphosphate in the cytosol. Phosphoribosylformylglycinamidine Synthase (EC 6.3.5.3), encoded by 887070.3.2891_5_6.peg or 887070.3.2891_5_6.peg.
- ATP + 2-(Formamido)-N1-(5-phospho-D-ribosyl)acetamidine -> ADP + 5-amino-1-(5-phospho-D-ribosyl)imidazole + 2 proton + hydrogenphosphate in the cytosol. phosphoribosylaminoimidazole synthase (EC 6.3.3.1), encoded by 887070.3.101_8.peg.
- 5-amino-1-(5-phospho-D-ribosyl)imidazole + ATP + Bicarbonate -> 5-amino-1-(5-phospho-D-ribosyl)imidazole-4-carboxylate + ADP + proton + hydrogenphosphate in the cytosol. Phosphoribosylaminoimidazole carboxylase (EC 4.1.1.21), encoded by 887070.3.1415_15.peg.
- 5-amino-1-(5-phospho-D-ribosyl)imidazole-4-carboxylate + L-aspartate + ATP -> (S)-2-[5-Amino-1-(5-phospho-D-ribosyl)imidazole-4-carboxamido]succinate + ADP + proton + hydrogenphosphate in the cytosol. phosphoribosylaminoimidazolesuccinocarboxamide synthase (EC 6.3.2.6), encoded by 887070.3.116_10.peg.
- ATP + Formate + N1-(5-Phospho-D-ribosyl)glycinamide -> ADP + N2-Formyl-N1-(5-phospho-D-ribosyl)glycinamide + proton + hydrogenphosphate in the cytosol. GAR transformylase-T (EC 2.1.2.-), encoded by SEEE3072_RS38520.
- ATP + Inosine -> ADP + proton + IMP in the cytosol. Insosine Kinase (EC 2.7.1.73), encoded by SEEE3072_RS30995.

Genes: SEEE3072_RS35180, 887070.3.3978_12.peg, 887070.3.1415_15.peg, 887070.3.100_3.peg, 887070.3.3070_4.peg, SEEE3072_RS38520, 887070.3.294.peg, SEEE3072_RS30995, 887070.3.3979.peg, 887070.3.101_8.peg, 887070.3.116_10.peg, 887070.3.2891_5_6.peg

Subsystem: Purine synthesis